One subsystem of Thaum_fixed (rlr2931/effective-tribble), a genome-scale metabolic model of an organism or community that the file does not name: 11 reactions and 3 genes.
The model file names no subsystems; reactions are grouped by the subsystem or pathway that their identifiers have in BiGG, VMH, KEGG or MetaCyc, so a group may be only a fragment of its pathway.

1. dCDP nucleotidohydrolase, EC 1.1.3.21
   Glycerone-phosphate + H2O2 → O2 + Glycerol-3-phosphate  (cytoplasm)

2. CTP:sn-glycerol-3-phosphate cytidylyltransferase, EC 2.7.7.39
   CTP + Glycerol-3-phosphate → PPi + CDPglycerol  (cytoplasm)
   Genes: Nmar_1298

3. CDP-diacylglycerol:sn-glycerol-3-phosphate 3-phosphatidyltransferase, EC 2.7.8.5
   Glycerol-3-phosphate + CDP-diacylglycerol → CMP + Phosphatidylglycerophosphate  (cytoplasm)
   Genes: Nmar_0924

4. sn-glycerol-1-phosphate:NAD 2-oxidoreductase, EC 1.1.1.261
   NAD + Glycerol-3-phosphate ⇌ H+ + NADH + Glycerone-phosphate  (cytoplasm)
   Genes: Nmar_1729

5. sn-glycerol-1-phosphate:NADP 2-oxidoreductase, EC 1.1.1.261
   Glycerol-3-phosphate + NADP ⇌ H+ + Glycerone-phosphate + NADPH  (cytoplasm)
   Genes: Nmar_1729

6. geranylgeranyl diphosphate:sn-glyceryl phosphate geranylgeranyltransferase, EC 2.5.1.41
   Glycerol-3-phosphate + Geranylgeranyl diphosphate → PPi + sn-3-O-(Geranylgeranyl)glycerol 1-phosphate  (cytoplasm)

7. geranylgeranyl diphosphate:sn-3-O-(geranylgeranyl)glycerol 1-phosphate geranylgeranyltransferase, EC 2.5.1.42
   Geranylgeranyl diphosphate + sn-3-O-(Geranylgeranyl)glycerol 1-phosphate → PPi + 2,3-Bis-O-(geranylgeranyl)glycerol 1-phosphate  (cytoplasm)

8. 4-hydroxyphenylpyruvate:oxygen oxidoreductase (decarboxylating), EC 1.3.1.101
   8 H+ + 8 NADH + 2,3-Bis-O-(geranylgeranyl)glycerol 1-phosphate → 8 NAD + 2,3-Bis-(O-phytanyl)-sn-glycerol 1-phosphate  (cytoplasm)

9. 2,3-bis-(O-phytany)l-sn-glycerol 1-phosphate:NADP + oxidoreductase, EC 1.3.1.101
   8 H+ + 8 NADPH + 2,3-Bis-O-(geranylgeranyl)glycerol 1-phosphate → 8 NADP + 2,3-Bis-(O-phytanyl)-sn-glycerol 1-phosphate  (cytoplasm)

10. CTP:2,3-bis-O-(geranylgeranyl)-sn-glycerol-1-phosphate cytidylyltransferase, EC 2.7.7.67
   CTP + 2,3-Bis-O-(geranylgeranyl)glycerol 1-phosphate → PPi + CDP-2,3-bis-O-(geranylgeranyl)-sn-glycerol  (cytoplasm)

11. NAD + glycohydrolase, EC 2.7.8.38
   L-Serine + CDP-2,3-bis-O-(geranylgeranyl)-sn-glycerol → H+ + CMP + 2,3-di-O-geranylgeranyl-sn-glyceroserine  (cytoplasm)

Genes: Nmar_1298, Nmar_0924, Nmar_1729

Subsystem: Glycerophospholipid metabolism